1262883.0 (lanl/friendlyNets): Reactions with no subsystem (part 2 of 2)
Organism: Eubacterium sp. CAG:192
226 reactions and 165 genes.

- 2-Oxobutyrate + 2-Hydroxyethyl-ThPP <=> TPP + 2-Aceto-2-hydroxybutanoate in the cytosol. (S)-2-Aceto-2-hydroxybutanoate pyruvate-lyase (carboxylating) (EC 2.2.1.6), encoded by CDB12419.1 and CDB12577.1.
- H2O + ATP + CO2 + Pyruvate => ADP + Phosphate + Oxaloacetate + 2 H+ in the cytosol. pyruvate carboxylase, no gene assigned.
- Indolepyruvate + CoA + Oxidizedferredoxin <=> S-2-(Indol-3-yl)acetyl-CoA + CO2 + Reducedferredoxin in the cytosol. 3-(indol-3-yl)pyruvate:ferredoxin oxidoreductase (decarboxylating,CoA-indole-acetylating) (EC 1.2.7.8), encoded by CDB13975.1 or CDB13976.1.
- Diglucosyl-1,2 diisoheptadecanoylglycerol + 24 CDPglycerol <=> Isoheptadecanoyllipoteichoic acid (n=24), linked, unsubstituted + 24 CMP + 24 H+ in the cytosol. isoheptadecanoyl-lipoteichoic acid synthesis (n=24), linked, unsubstituted (EC 2.7.8.12), encoded by CDB12712.1 or CDB12335.1 or CDB12714.1.
- Undecaprenyl-diphospho-N-acetylmuramoyl-(N-acetylglucosamine)-L-alanyl-D-glutamyl-L-lysyl-D-alanyl-D-alanine + ATP + NH3 => Undecaprenyl-diphospho-N-acetylmuramoyl-(N-acetylglucosamine)-L-alanyl-D-glutaminyl-L-lysyl-D-alanyl-D-alanine + ADP + Phosphate + H+ in the cytosol. Undecaprenyl-diphospho-N-acetylmuramoyl-(N-acetylglucosamine)- (EC 6.3.1.2), encoded by CDB13364.1.
- dATP + H+ + GMP <=> dADP + GDP in the cytosol. guanylate kinase (GMP:dATP), encoded by CDB13336.1.
- 6-methyl-3-hydroxy-octanoyl-ACP <=> 6-methyl-trans-oct-2-enoyl-ACP + H2O in the cytosol. 6-methyl-3-hydroxy-octanoyl-ACP hydro-lyase (EC 4.2.1.0), encoded by CDB12746.1.
- => RNA transcription in the cytosol. RNA transcription, encoded by (CDB13084.1 or CDB13085.1) and CDB13552.1 and CDB13717.1 and (CDB13283.1 or CDB12396.1) and CDB12471.1 and (CDB13084.1 or CDB13085.1) and CDB12762.1.
- two linked disacharide pentapeptide and tetrapeptide murein units (uncrosslinked, middle of chain) + H2O <=> D-Alanine + two linked disacharide tetrapeptide murein units (uncrosslinked, middle of chain) in the cytosol. murein D,D-carboxypeptidase (murein5p4p) (periplasm) (EC 3.4.16.4), encoded by CDB13512.1 or CDB12778.1 or CDB12464.1 or CDB12509.1 or CDB12893.1 or CDB13643.1.
- UDP-N-acetylmuramoyl-L-alanyl-D-gamma-glutamyl-meso-2,6-diaminopimelate-D-alanine + H2O <=> UDP-N-acetylmuramoyl-L-alanyl-D-gamma-glutamyl-meso-2-6-diaminopimelate + D-Alanine in the cytosol. UDP-N-acetylmuramoyl-L-alanyl-D-gamma-glutamyl-meso-2,6-diaminopimelate-D-alanine L,D-carboxypeptidase, encoded by CDB13885.1.
- two disacharide linked murein units, pentapeptide crosslinked tetrapeptide (A2pm->D-ala) (middle of chain) + H2O <=> D-Alanine + two disacharide linked murein units, tetrapeptide corsslinked tetrapeptide (A2pm->D-ala) (middle of chain) in the cytosol. murein D,D-carboxypeptidase (murein5px4p) (periplasm) (EC 3.4.16.4), encoded by CDB13512.1 or CDB12778.1 or CDB12464.1 or CDB12509.1 or CDB12893.1 or CDB13643.1.
- 45 ATP + 45 D-Alanine + Prenol-45n teichoic acid => 45 PPi + 45 AMP + 90 H+ + Prenol-45n teichoic acid-alanine substituted in the cytosol. D-alanine-poly(phosphoribitol) ligase (EC 6.1.1.13), no gene assigned.
- 24 ATP + 24 D-Alanine + Stearoyllipoteichoic acid (n=24), linked, unsubstituted => 24 PPi + 24 AMP + 48 H+ + Stearoyllipoteichoic acid (n=24), linked, D-alanine substituted in the cytosol. stearoyl-lipoteichoic acid synthesis (n=24), unlinked, D-alanine substituted, no gene assigned.
- two disacharide linked murein units, tetrapeptide corsslinked tetrapeptide (A2pm->D-ala) (middle of chain) + H2O <=> two linked disacharide tetrapeptide murein units (uncrosslinked, middle of chain) in the cytosol. murein D,D-endopeptidase (murein4px4p) (periplasm), encoded by CDB13512.1 or CDB12778.1 or CDB12464.1 or CDB12509.1 or CDB12893.1 or CDB13643.1.
- (R)-3-hydroxy-cis-vacc-11-enoyl-[acyl-carrier protein] <=> trans-3-cis-11-vacceoyl-[acyl-carrier protein] + H2O in the cytosol. 3-hydroxyacyl-[acyl-carrier-protein] dehydratase (n-C18:1) (EC 4.2.1.61), encoded by CDB12746.1.
- 1,2-didodecanoyl-sn-glycerol 3-phosphate + CTP => CDP-1,2-didodecanoylglycerol + PPi + H+ in the cytosol. CDP-diacylglycerol synthetase (n-C12:0) (EC 2.7.7.41), encoded by CDB12530.1.
- L-Serine + CDP-1,2-didodecanoylglycerol => CMP + 2 H+ + phosphatidylserine didodecanoyl in the cytosol. Phosphatidylserine syntase (n-C12:0) (EC 2.7.8.8), encoded by CDB14034.1.
- phosphatidylserine didodecanoyl + 2 H+ => phosphatidylethanolamine didodecanoyl + CO2 in the cytosol. Phosphatidylserine decarboxylase (n-C12:0) (EC 4.1.1.65), encoded by CDB14035.1.
- Acetyl-CoA + Maltose => Acetyl-maltose + CoA in the cytosol. Acetyl-CoA:maltose O-acetyltransferase (EC 2.3.1.79), encoded by CDB13821.1.
- Ala-Leu + H2O => L-Leucine + L-Alanine in the cytosol. aminopeptidase (EC 3.4.13.18), encoded by CDB12671.1.
- Diglucosyl-1,2 diisotetradecanoylglycerol + 24 CDPglycerol <=> Isotetradecanoyllipoteichoic acid (n=24), linked, unsubstituted + 24 CMP + 24 H+ in the cytosol. isotetradecanoyl-lipoteichoic acid synthesis (n=24), linked, unsubstituted (EC 2.7.8.12), encoded by CDB12712.1 or CDB12335.1 or CDB12714.1.
- 24 UDP-glucose + Isotetradecanoyllipoteichoic acid (n=24), linked, unsubstituted <=> Isotetradecanoyllipoteichoic acid (n=24), linked, glucose substituted + 24 UDP in the cytosol. isotetradecanoyl-lipoteichoic acid synthesis (n=24), linked, glucose substituted (EC 2.4.1.52), encoded by CDB13819.1.
- fa12 + ATP + CoA => fa12coa + PPi + AMP in the cytosol. FACOAL170(anteiso) (EC 6.2.1.3), encoded by CDB13972.1.
- => Protein biosynthesis in the cytosol. Protein biosynthesis, encoded by CDB13086.1 or CDB13865.1 or CDB13089.1 or (CDB12588.1 and CDB13610.1 and CDB13309.1 and CDB12422.1 and CDB13087.1 and CDB13160.1 and CDB12666.1 and CDB13147.1 and CDB13740.1 and CDB13150.1 and CDB13215.1 and CDB13219.1 and CDB14013.1 and (CDB13360.1 or CDB12587.1) and CDB13156.1 and CDB13714.1 and CDB13216.1 and CDB13159.1 and CDB13164.1 and CDB13374.1 and CDB14012.1 and CDB13163.1 and CDB13465.1 and CDB13738.1 and CDB13032.1 and CDB13153.1 and CDB13375.1 and CDB13551.1 and CDB12689.1 and CDB12867.1 and CDB13161.1 and CDB13373.1 and CDB13151.1 and CDB13326.1 and CDB12667.1 and CDB13727.1 and CDB13162.1 and CDB12938.1 and CDB13092.1 and CDB13739.1 and CDB13157.1 and CDB13426.1 and CDB12367.1 and CDB13154.1 and CDB13723.1 and CDB13088.1 and CDB13148.1 and CDB13071.1 and CDB13149.1 and CDB13307.1 and CDB13067.1 and CDB12853.1 and CDB13415.1 and CDB12470.1 and CDB13038.1 and CDB13434.1 and CDB13225.1 and CDB13068.1 and CDB12852.1 and CDB13158.1 and CDB12775.1 and CDB13155.1 and CDB12309.1 and CDB13152.1).
- ATP + Phosphate <=> ADP + PPi in the cytosol. polyphosphate kinase (EC 2.7.4.1), encoded by CDB12966.1.
- GDP-L-rhamnose + NADP <=> GDP-4-oxo-L-rhamnose + NADPH + H+ in the cytosol. dTDP-6-deoxy-L-mannose:NADP+ 4-oxidoreductase (EC 1.1.1.133), encoded by CDB13261.1.
- 1,2-dihexadec-9-enoyl-sn-glycerol 3-phosphate + CTP => PPi + H+ + CDP-1,2-dihexadec-9-enoylglycerol in the cytosol. CDP-diacylglycerol synthetase (n-C16:1) (EC 2.7.7.41), encoded by CDB12530.1.
- CDP-1,2-dihexadec-9-enoylglycerol + L-Serine => phosphatidylserine dihexadec-9-enoyl + CMP + 2 H+ in the cytosol. Phosphatidylserine syntase (n-C16:1) (EC 2.7.8.8), encoded by CDB14034.1.
- 2 H+ + phosphatidylserine dihexadec-9-enoyl => phosphatidylethanolamine dihexadec-9enoyl + CO2 in the cytosol. Phosphatidylserine decarboxylase (n-C16:1) (EC 4.1.1.65), encoded by CDB14035.1.
- 1,2-dianteisopentadecanoyl-sn-glycerol 3-phosphate + CTP => PPi + H+ + CDP-1,2-dianteisopentadecanoylglycerol in the cytosol. anteisopentadecanoyl-phosphatidate cytidylyltransferase (EC 2.7.7.41), encoded by CDB12530.1.
- CDP-1,2-dianteisopentadecanoylglycerol + L-Serine => Dianteisopentadecanoylphosphatidylserine + CMP + 2 H+ in the cytosol. anteisopentadecanoyl-CDPdiacylglycerol-serine O-phosphatidyltransferase (EC 2.7.8.8), encoded by CDB14034.1.
- 2 H+ + Dianteisopentadecanoylphosphatidylserine => Dianteisopentadecanoylphosphatidylethanolamine + CO2 in the cytosol. anteisopentadecanoyl-phosphatidylserine decarboxylase (EC 4.1.1.65), encoded by CDB14035.1.
- N-Acetyl-D-glucosamine(anhydrous)N-Acetylmuramyl-tripeptide + H2O <=> L-alanine-D-glutamate-meso-2,6-diaminoheptanedioate + N-Acetyl-D-glucosamine(anhydrous)N-Acetylmuramic acid in the cytosol. N-Acetyl-D-glucosamine(anhydrous)N-Acetylmuramyl-tripeptide amidase, encoded by CDB13607.1 or CDB13891.1.
- 1,6-anhydrous-N-Acetylmuramyl-tripeptide + H2O <=> 1,6-anhydrous-N-Acetylmuramate + L-alanine-D-glutamate-meso-2,6-diaminoheptanedioate in the cytosol. anhydrous-N-Acetylmuramyl-tripeptide amidase, encoded by CDB13607.1 or CDB13891.1.
- 1,6-anhydrous-N-Acetylmuramyl-tetrapeptide + H2O <=> L-alanine-D-glutamate-meso-2,6-diaminoheptanedioate-D-alanine + 1,6-anhydrous-N-Acetylmuramate in the cytosol. anhydrous-N-Acetylmuramyl-tetrapeptide amidase, encoded by CDB13607.1 or CDB13891.1.
- N-Acetyl-D-glucosamine(anhydrous)N-Acetylmuramyl-tetrapeptide + H2O <=> L-alanine-D-glutamate-meso-2,6-diaminoheptanedioate-D-alanine + N-Acetyl-D-glucosamine(anhydrous)N-Acetylmuramic acid in the cytosol. N-Acetyl-D-glucosamine(anhydrous)N-Acetylmuramyl-tetrapeptide amidase, encoded by CDB13607.1 or CDB13891.1.
- 2-Acyl-sn-glycero-3-phosphoglycerol tetradec-7-enoyl + H2O => H+ + Glycerophosphoglycerol + tetradecenoate in the cytosol. Lysophospholipase L2 (2-acylglycerophosphoglycerol, n-C14:1) (EC 3.1.1.5), encoded by CDB13047.1.
- H2O + 1,3-Bisphospho-D-glycerate => Phosphate + H+ + 3-Phosphoglycerate in the cytosol. 3-Phospho-D-glyceroyl phosphate phosphohydrolase (EC 3.6.1.7), encoded by CDB13521.1.
- H2O + Arbutin-6P <=> D-glucose-6-phosphate + Quinol in the cytosol. Arbutin 6-phosphate glucohydrolase (EC 3.2.1.86), encoded by CDB12436.1.
- D-glucose-6-phosphate <=> D-fructose-6-phosphate in the cytosol. D-glucose-6-phosphate aldose-ketose-isomerase (EC 5.3.1.9), encoded by CDB12704.1.
- D-mannose-6-phosphate <=> D-fructose-6-phosphate in the cytosol. D-mannose-6-phosphate aldose-ketose-isomerase (EC 5.3.1.8), encoded by CDB13259.1 or CDB13633.1.
- Octadecenoyl-ACP + H+ + 1-octadec-11-enoyl-sn-glycerol 3-phosphate => 1,2-dioctadec-11-enoyl-sn-glycerol 3-phosphate + ACP in the cytosol. 1-octadec-7-enoyl-sn-glycerol 3-phosphate O-acyltransferase (n-C18:1) (EC 2.3.1.51), encoded by CDB13489.1 or CDB12373.1.
- CTP + 1,2-dioctadec-11-enoyl-sn-glycerol 3-phosphate => PPi + H+ + CDP-1,2-dioctadec-11-enoylglycerol in the cytosol. CDP-diacylglycerol synthetase (n-C18:1) (EC 2.7.7.41), encoded by CDB12530.1.
- L-Serine + CDP-1,2-dioctadec-11-enoylglycerol => phosphatidylserine dioctadec-11-enoyl + CMP + 2 H+ in the cytosol. Phosphatidylserine syntase (n-C18:1) (EC 2.7.8.8), encoded by CDB14034.1.
- 2 H+ + phosphatidylserine dioctadec-11-enoyl => phosphatidylethanolamine dioctadec-11-enoyl + CO2 in the cytosol. Phosphatidylserine decarboxylase (n-C18:1) (EC 4.1.1.65), encoded by CDB14035.1.
- 13-methyl-3-hydroxy-tetra-decanoyl-ACP <=> 13-methyl-trans-tetra-dec-2-enoyl-ACP + H2O in the cytosol. 13-methyl-3-hydroxy-tetra-decanoyl-ACP hydro-lyase (EC 4.2.1.0), encoded by CDB12746.1.
- H2O + Salicin-6P => D-glucose-6-phosphate + Saligenin in the cytosol. 6-phospho-beta-glucosidase, encoded by CDB12436.1.
- 1,2-dianteisoheptadecanoyl-sn-glycerol 3-phosphate + CTP => PPi + H+ + CDP-1,2-dianteisoheptadecanoylglycerol in the cytosol. anteisoheptadecanoyl-phosphatidate cytidylyltransferase (EC 2.7.7.41), encoded by CDB12530.1.
- CDP-1,2-dianteisoheptadecanoylglycerol + L-Serine => Dianteisoheptadecanoylphosphatidylserine + CMP + 2 H+ in the cytosol. anteisoheptadecanoyl-CDPdiacylglycerol-serine O-phosphatidyltransferase (EC 2.7.8.8), encoded by CDB14034.1.
- 2 H+ + Dianteisoheptadecanoylphosphatidylserine => Dianteisoheptadecanoylphosphatidylethanolamine + CO2 in the cytosol. anteisoheptadecanoyl-phosphatidylserine decarboxylase (EC 4.1.1.65), encoded by CDB14035.1.
- R-3-Hydroxyoctadecanoyl-acyl-carrierprotein- <=> trans-octadec-2-enoyl-[acyl-carrier protein] + H2O in the cytosol. 3-hydroxyacyl-[acyl-carrier-protein] dehydratase (n-C18:0) (EC 4.2.1.61), encoded by CDB12746.1.
- hexadecanoyl-acp + Malonyl-acyl-carrierprotein- => CO2 + ACP + 3-Oxooctodecanoyl-ACP in the cytosol. 3-Oxooctodecanoyl-ACP:malonyl-[acyl-carrier-protein] C-acyltransferase (decarboxylating) (EC 2.3.1.0), encoded by CDB12748.1.
- 3-Oxooctodecanoyl-ACP + NADPH + H+ <=> 3-Hydroxyoctodecanoyl-ACP + NADP in the cytosol. 3-Hydroxyoctodecanoyl-ACP:NADP+ oxidoreductase (EC 1.1.1.0), encoded by CDB12749.1.
- 3-Hydroxyoctodecanoyl-ACP <=> trans-Octodec-2-enoyl-ACP + H2O in the cytosol. trans-Octodec-2-enoyl-ACP hydro-lyase (EC 4.2.1.0), encoded by CDB12746.1.
- Menaquinone 8 + L-Lactate => Menaquinol 8 + Pyruvate in the cytosol. L-Lactate dehydrogenase (menaquinone) (EC 1.1.2.3), encoded by CDB12969.1.
- Diglucosyl-1,2 dianteisopentadecanoylglycerol + 24 CDPglycerol <=> Anteisopentadecanoyllipoteichoic acid (n=24), linked, unsubstituted + 24 CMP + 24 H+ in the cytosol. anteisopentadecanoyl-lipoteichoic acid synthesis (n=24), linked, unsubstituted (EC 2.7.8.12), encoded by CDB12712.1 or CDB12335.1 or CDB12714.1.
- 9-methyl-3-hydroxy-decanoyl-ACP <=> 9-methyl-trans-dec-2-enoyl-ACP + H2O in the cytosol. 9-methyl-3-hydroxy-decanoyl-ACP hydro-lyase (EC 4.2.1.0), encoded by CDB12746.1.
- Diglucosyl-1,2 dianteisoheptadecanoylglycerol + 24 CDPglycerol <=> Anteisoheptadecanoyllipoteichoic acid (n=24), linked, unsubstituted + 24 CMP + 24 H+ in the cytosol. anteisoheptadecanoyl-lipoteichoic acid synthesis (n=24), linked, unsubstituted (EC 2.7.8.12), encoded by CDB12712.1 or CDB12335.1 or CDB12714.1.
- 2-Acyl-sn-glycero-3-phosphoethanolamine tetradec-7-enoyl + H2O => H+ + Glycerophosphoethanolamine + tetradecenoate in the cytosol. Lysophospholipase L2 (2-acylglycerophosphoethanolamine, n-C14:1) (EC 3.1.1.5), encoded by CDB13047.1.
- fa1 + ATP + CoA => fa1coa + PPi + AMP in the cytosol. FACOAL140(ISO) (EC 6.2.1.3), encoded by CDB13972.1.
- 1,2-dihexadecanoyl-sn-glycerol 3-phosphate + CTP => PPi + H+ + CDP-1,2-dihexadecanoylglycerol in the cytosol. CDP-diacylglycerol synthetase (n-C16:0) (EC 2.7.7.41), encoded by CDB12530.1.
- L-Serine + CDP-1,2-dihexadecanoylglycerol => CMP + 2 H+ + phosphatidylserine dihexadecanoyl in the cytosol. Phosphatidylserine syntase (n-C16:0) (EC 2.7.8.8), encoded by CDB14034.1.
- phosphatidylserine dihexadecanoyl + 2 H+ => phosphatidylethanolamine dihexadecanoyl + CO2 in the cytosol. Phosphatidylserine decarboxylase (n-C16:0) (EC 4.1.1.65), encoded by CDB14035.1.
- Isopentenyldiphosphate + pendp => PPi + H+ + all-trans-Hexaprenyl diphosphate in the cytosol. PPTT (EC 2.5.1.-, 2.5.1.33), encoded by CDB12982.1.
- Isopentenyldiphosphate + all-trans-Hexaprenyl diphosphate => all-trans-Heptaprenyl diphosphate + PPi + H+ in the cytosol. trans-hexaprenyltranstransferase (EC 2.5.1.-, 2.5.1.30), encoded by CDB12982.1.
- Isopentenyldiphosphate + all-trans-Heptaprenyl diphosphate => Farnesylfarnesylgeraniol + PPi + H+ in the cytosol. rxn12008 (EC 2.5.1.-), no gene assigned.
- fa11 + ATP + CoA => fa11coa + PPi + AMP in the cytosol. FACOAL170(ISO) (EC 6.2.1.3), encoded by CDB13972.1.
- Diglucosyl-1,2 diisopentadecanoylglycerol + 24 CDPglycerol <=> Isopentadecanoyllipoteichoic acid (n=24), linked, unsubstituted + 24 CMP + 24 H+ in the cytosol. isopentadecanoyl-lipoteichoic acid synthesis (n=24), linked, unsubstituted (EC 2.7.8.12), encoded by CDB12712.1 or CDB12335.1 or CDB12714.1.
- H2O + H+ + L-2-Lysophosphatidylethanolamine => Glycerophosphoethanolamine + ocdca in the cytosol. Lysophospholipase L1 (2-acylglycerophosphoethanolamine, n-C18:0) (periplasm) (EC 3.1.1.5), encoded by CDB13047.1.
- fa3 + ATP + CoA => fa3coa + PPi + AMP in the cytosol. FACOAL150(ISO) (EC 6.2.1.3), encoded by CDB13972.1.
- 1,2-diisopentadecanoyl-sn-glycerol 3-phosphate + CTP => PPi + H+ + CDP-1,2-diisopentadecanoylglycerol in the cytosol. isopentadecanoyl-phosphatidate cytidylyltransferase (EC 2.7.7.41), encoded by CDB12530.1.
- L-Serine + CDP-1,2-diisopentadecanoylglycerol => CMP + 2 H+ + Diisopentadecanoylphosphatidylserine in the cytosol. isopentadecanoyl-CDPdiacylglycerol-serine O-phosphatidyltransferase (EC 2.7.8.8), encoded by CDB14034.1.
- Diisopentadecanoylphosphatidylserine + 2 H+ => Diisopentadecanoylphosphatidylethanolamine + CO2 in the cytosol. isopentadecanoyl-phosphatidylserine decarboxylase (EC 4.1.1.65), encoded by CDB14035.1.
- 2-tetradec-7-enoyl-sn-glycerol 3-phosphate + H2O => 2 H+ + Glycerol-3-phosphate + tetradecenoate in the cytosol. Lysophospholipase L2 (2-acylglycerophosphotidate, n-C14:1) (EC 3.1.1.5), encoded by CDB13047.1.
- three disacharide linked murein units (tetrapeptide crosslinked tetrapeptide (A2pm->D-ala) & tetrapeptide corsslinked tetrapeptide (A2pm->D-ala)) (middle of chain) + H2O <=> three disacharide linked murein units (tetrapeptide crosslinked tetrapeptide (A2pm->D-ala), one uncrosslinked tetrapaptide) (middle of chain) in the cytosol. murein D,D-endopeptidase (murein4px4px4p) (periplasm), encoded by CDB13512.1 or CDB12778.1 or CDB12464.1 or CDB12509.1 or CDB12893.1 or CDB13643.1.
- cellobiose 6-phoshate + H2O => D-Glucose + D-glucose-6-phosphate in the cytosol. 6-phospho-beta-D-glucosyl-(1->4)-D-glucose 6-phosphoglucohydrolase (EC 3.2.1.86), encoded by CDB12436.1.
- Diglucosyl-1,2 dimyristoylglycerol + 24 CDPglycerol <=> 24 CMP + 24 H+ + Myristoyllipoteichoic acid (n=24), linked, unsubstituted in the cytosol. myristoyl-lipoteichoic acid synthesis (n=24), linked, unsubstituted (EC 2.7.8.12), encoded by CDB12712.1 or CDB12335.1 or CDB12714.1.
- Myristoyllipoteichoic acid (n=24), linked, unsubstituted + 24 UDP-glucose <=> Myristoyllipoteichoic acid (n=24), linked, glucose substituted + 24 UDP in the cytosol. myristoyl-lipoteichoic acid synthesis (n=24), linked, glucose substituted (EC 2.4.1.52), encoded by CDB13819.1.
- ATP + NH3 + Undecaprenyl-diphospho-N-acetylmuramoyl--N-acetylglucosamine-L-ala-D-glu-meso-2-6-diaminopimeloyl-D-ala-D-ala => Undecaprenyl-diphospho-N-acetylmuramoyl-(N-acetylglucosamine)-L-alanyl-D-glutaminyl-meso-2,6-diaminopimeloyl-D-alanyl-D-alanine + ADP + Phosphate + H+ in the cytosol. Undecaprenyl-diphospho-N-acetylmuramoyl-(N-acetylglucosamine)- (EC 6.3.1.2), encoded by CDB13364.1.
- N-Acetyl-beta-D-mannosaminyl-1,4-N-acetyl-D- glucosaminyldiphosphoundecaprenol + 45 CDPglycerol <=> 45 CMP + 45 H+ + Prenol-45n teichoic acid in the cytosol. CDP-glycerol:poly(glycerophosphate) glycerophosphotransferase (EC 2.7.8.12), encoded by CDB12712.1 or CDB12335.1 or CDB12714.1.
- Prenol-45n teichoic acid + 45 UDP-glucose <=> 45 UDP + Prenol-45n teichoic acid-glucose substituted in the cytosol. Poly(glycerol-phosphate) alpha-glucosyltransferase (EC 2.4.1.52), encoded by CDB13819.1.
- Phosphate + Maltohexaose <=> Glucose-1-phosphate + Maltopentaose in the cytosol. Maltodextrin phosphorylase (maltohexaose), encoded by CDB13657.1.
- Maltopentaose + Phosphate <=> Glucose-1-phosphate + Maltotetraose in the cytosol. Maltodextrin phosphorylase (maltopentaose), encoded by CDB13657.1.
- Phosphate + Glycogen <=> Glucose-1-phosphate + glycogen(n-1) in the cytosol. 1,4-alpha-glucan-branching enzyme, encoded by CDB13657.1.
- glycogen(n-1) + ADPglucose <=> Glycogen + ADP in the cytosol. glycogen synthase (ADPGlc) (EC 2.4.1.21), encoded by CDB13333.1.
- (R)-3-hydroxy-cis-myristol-7-eoyl-[acyl-carrier protein] <=> trans-3-cis-7-myristoleoyl-[acyl-carrier protein] + H2O in the cytosol. 3-hydroxyacyl-[acyl-carrier-protein] dehydratase (n-C14:1) (EC 4.2.1.61), encoded by CDB12746.1.
- Diglucosyl-1,2 dipalmitoylglycerol + 24 CDPglycerol <=> 24 CMP + 24 H+ + Palmitoyllipoteichoic acid (n=24), linked, unsubstituted in the cytosol. palmitoyl-lipoteichoic acid synthesis (n=24), linked, unsubstituted (EC 2.7.8.12), encoded by CDB12712.1 or CDB12335.1 or CDB12714.1.
- 24 UDP-glucose + Palmitoyllipoteichoic acid (n=24), linked, unsubstituted <=> 24 UDP + Palmitoyllipoteichoic acid (n=24), linked, glucose substituted in the cytosol. palmitoyl-lipoteichoic acid synthesis (n=24), linked, glucose substituted (EC 2.4.1.52), encoded by CDB13819.1.
- H2O + Cystathionine => NH3 + Pyruvate + Homocysteine in the cytosol. Cystathionine L-homocysteine-lyase (deaminating) (EC 4.4.1.8), encoded by CDB12534.1.
- 1,2-diisoheptadecanoyl-sn-glycerol 3-phosphate + CTP => PPi + H+ + CDP-1,2-diisoheptadecanoylglycerol in the cytosol. isoheptadecanoyl-phosphatidate cytidylyltransferase (EC 2.7.7.41), encoded by CDB12530.1.
- CDP-1,2-diisoheptadecanoylglycerol + L-Serine => Diisoheptadecanoylphosphatidylserine + CMP + 2 H+ in the cytosol. isoheptadecanoyl-CDPdiacylglycerol-serine O-phosphatidyltransferase (EC 2.7.8.8), encoded by CDB14034.1.
- 2 H+ + Diisoheptadecanoylphosphatidylserine => Diisoheptadecanoylphosphatidylethanolamine + CO2 in the cytosol. isoheptadecanoyl-phosphatidylserine decarboxylase (EC 4.1.1.65), encoded by CDB14035.1.
- ATP + PPi + H+ <=> ADP + Triphosphate in the cytosol. polyphosphate kinase (EC 2.7.4.1), encoded by CDB12966.1.
- Triphosphate + AMP <=> ADP + PPi in the cytosol. adenylate kinase (Inorganic triphosphate), encoded by CDB12670.1.
- 5-Hydroxyisourate + H2O => CO2 + H+ + (R)-Allantoin in the cytosol. rxn04132, no gene assigned.
- H2O + 5-Hydroxyisourate => Allantoin + CO2 + H+ in the cytosol. rxn04133, no gene assigned.
- Glyoxalate + NH3 => Iminoglycine + H2O in the cytosol. RXN-13329, no gene assigned.
- Succinylbenzoyl-CoA => CoA + 1-4-Dihydroxy-2-naphthoate in the cytosol. O-Succinylbenzoyl-CoA 1,4-dihydroxy-2-naphthoate-lyase (EC 4.1.3.36), no gene assigned.
- 30 UDP-N-acetyl-D-galactosamine + H2O + 30 UDP-glucose => 30 UDP + 30 H+ + 30 UMP + tcam in the cytosol. TECA4S, no gene assigned.
- 1,2-Diacyl-sn-glycerol dioctadecanoyl + UDP-glucose => Monoglucosyl-1,2 distearoylglycerol + UDP in the cytosol. stearoyl-UDP-glucosyltransferase (monoglucosyl), no gene assigned.
- UDP-glucose + Monoglucosyl-1,2 distearoylglycerol => UDP + Diglucosyl-1,2 distearoylglycerol in the cytosol. stearoyl-UDP-glucosyltransferase (diglucosyl), no gene assigned.
- Diglucosyl-1,2 distearoylglycerol + 24 CDPglycerol <=> Stearoyllipoteichoic acid (n=24), linked, unsubstituted + 24 CMP + 24 H+ in the cytosol. stearoyl-lipoteichoic acid synthesis (n=24), linked, unsubstituted (EC 2.7.8.12), encoded by CDB12712.1 or CDB12335.1 or CDB12714.1.
- 24 UDP-glucose + Stearoyllipoteichoic acid (n=24), linked, unsubstituted <=> Stearoyllipoteichoic acid (n=24), linked, glucose substituted + 24 UDP in the cytosol. stearoyl-lipoteichoic acid synthesis (n=24), linked, glucose substituted (EC 2.4.1.52), encoded by CDB13819.1.
- 24 UDP-N-acetylglucosamine + Stearoyllipoteichoic acid (n=24), linked, unsubstituted => 24 UDP + Stearoyllipoteichoic acid (n=24), linked, N-acetyl-D-glucosamine in the cytosol. stearoyl-lipoteichoic acid synthesis (n=24), linked, N-acetylglucosamine substituted (EC 2.7.8.-), no gene assigned.
- Fumarate + 2-Demethylmenaquinol 8 => Succinate + 2-Demethylmenaquinone 8 in the cytosol. fumarate reductase (EC 1.3.99.1), no gene assigned.
- ATP + 1,2-Diacyl-sn-glycerol dioctadecanoyl => ADP + 1,2-dioctadecanoyl-sn-glycerol 3-phosphate in the cytosol. diacylglycerol kinase (n-C18:0) (EC 2.7.1.107), no gene assigned.
- 1,2-dioctadecanoyl-sn-glycerol 3-phosphate + CTP => CDP-1,2-dioctadecanoylglycerol + PPi + H+ in the cytosol. CDP-diacylglycerol synthetase (n-C18:0) (EC 2.7.7.41), encoded by CDB12530.1.
- L-Serine + CDP-1,2-dioctadecanoylglycerol => CMP + 2 H+ + phosphatidylserine dioctadecanoyl in the cytosol. Phosphatidylserine syntase (n-C18:0) (EC 2.7.8.8), encoded by CDB14034.1.
- phosphatidylserine dioctadecanoyl + 2 H+ => phosphatidylethanolamine dioctadecanoyl + CO2 in the cytosol. Phosphatidylserine decarboxylase (n-C18:0) (EC 4.1.1.65), encoded by CDB14035.1.
- H2O + Adenosine 3-5-bisphosphate => Phosphate + AMP in the cytosol. Adenosine 3',5'-bisphosphate 3'-phosphohydrolase (EC 3.1.3.7), no gene assigned.
- Chlorophyll b + NADP => 7(1)-Hydroxychlorophyll a + NADPH + O2 in the cytosol. RXN-7678, no gene assigned.
- H2CO3 + Holo-[carboxylase] + ATP => Carboxybiotin-carboxyl-carrier protein + ADP + Phosphate + H+ in the cytosol. biotin-carboxyl-carrier-protein:carbon-dioxide ligase (ADP-forming) (EC 6.3.4.14), encoded by CDB12747.1 and CDB13200.1 and CDB12745.1.
- Acetyl-CoA + Carboxybiotin-carboxyl-carrier protein => Malonyl-CoA + Holo-[carboxylase] in the cytosol. Acetyl-CoA:carbon-dioxide ligase (ADP-forming) (EC 6.4.1.2), encoded by (CDB12897.1 or CDB12743.1) and (CDB12897.1 or CDB12744.1).